EColiCore2 (ECC2) (marco-corrao/iCH360_paper): Membrane Lipid Metabolism
Organism: an organism or community that the file does not name
31 reactions.
The model file names no subsystems; reactions are grouped by the subsystem or pathway that their identifiers have in BiGG, VMH, KEGG or MetaCyc, so a group may be only a fragment of its pathway.

1. Acetyl-CoA C-acetyltransferase, EC 2.3.1.9
   2 Acetyl-CoA ⇌ Acetoacetyl-CoA + CoenzymeA  (cytosol)

2. 3-hydroxyacyl-CoA dehydrogenase (acetoacetyl-CoA), EC 1.1.1.35
   Acetoacetyl-CoA + H+ + Nicotinamideadeninedinucleotide-reduced ⇌ (S)-3-Hydroxybutanoyl-CoA + Nicotinamideadeninedinucleotide  (cytosol)

3. 3-hydroxyacyl-CoA dehydratase (3-hydroxybutanoyl-CoA), EC 4.2.1.150, 4.2.1.17, 4.2.1.55
   (S)-3-Hydroxybutanoyl-CoA ⇌ Crotonoyl-CoA + H2O  (cytosol)

4. Acyl-CoA dehydrogenase (butanoyl-CoA), EC 1.3.3.6, 1.3.8.1, 1.3.8.7
   Butanoyl-CoA + Flavinadeninedinucleotideoxidized ⇌ Crotonoyl-CoA + Flavinadeninedinucleotidereduced  (cytosol)

5. Acyl-CoA dehydrogenase (hexanoyl-CoA), EC 1.3.99.3
   Flavinadeninedinucleotideoxidized + Hexanoyl-CoA(n-C6:0CoA) ⇌ Flavinadeninedinucleotidereduced + trans-Hex-2-enoyl-CoA  (cytosol)

6. Acyl-CoA dehydrogenase (octanoyl-CoA), EC 1.3.3.6, 1.3.8.7, 1.3.8.8
   Flavinadeninedinucleotideoxidized + Octanoyl-CoA(n-C8:0CoA) ⇌ Flavinadeninedinucleotidereduced + trans-Oct-2-enoyl-CoA  (cytosol)

7. Acyl-CoA dehydrogenase (decanoyl-CoA), EC 1.3.99.3
   Decanoyl-CoA(n-C10:0CoA) + Flavinadeninedinucleotideoxidized ⇌ trans-Dec-2-enoyl-CoA + Flavinadeninedinucleotidereduced  (cytosol)

8. 3-hydroxyacyl-CoA dehydratase (3-hydroxydecanoyl-CoA), EC 4.2.1.17, 4.2.1.74
   (S)-3-Hydroxydecanoyl-CoA ⇌ trans-Dec-2-enoyl-CoA + H2O  (cytosol)

9. Acyl-CoA dehydrogenase (dodecanoyl-CoA), EC 1.3.3.6, 1.3.8.7, 1.3.8.8
   Dodecanoyl-CoA(n-C12:0CoA) + Flavinadeninedinucleotideoxidized ⇌ trans-Dodec-2-enoyl-CoA + Flavinadeninedinucleotidereduced  (cytosol)

10. 3-hydroxyacyl-CoA dehydratase (3-hydroxydodecanoyl-CoA), EC 4.2.1.17, 4.2.1.74
   (S)-3-Hydroxydodecanoyl-CoA ⇌ trans-Dodec-2-enoyl-CoA + H2O  (cytosol)

11. Acyl-CoA dehydrogenase (tetradecanoyl-CoA), EC 1.3.3.6, 1.3.8.7, 1.3.8.8
   Flavinadeninedinucleotideoxidized + Tetradecanoyl-CoA(n-C14:0CoA) ⇌ Flavinadeninedinucleotidereduced + trans-Tetradec-2-enoyl-CoA  (cytosol)

12. Acyl-CoA dehydrogenase (hexadecanoyl-CoA), EC 1.3.3.6, 1.3.8.7, 1.3.8.8
   Flavinadeninedinucleotideoxidized + Palmitoyl-CoA(n-C16:0CoA) ⇌ Flavinadeninedinucleotidereduced + trans-Hexadec-2-enoyl-CoA  (cytosol)

13. 3-cis-2-trans-enoyl-CoA isomerase, EC 5.3.3.8
   Hexadecenoyl-CoA(n-C16:1CoA) ⇌ trans-Hexadec-2-enoyl-CoA  (cytosol)

14. 3-hydroxyacyl-CoA dehydratase (3-hydroxyhexadecanoyl-CoA), EC 4.2.1.17, 4.2.1.74
   (S)-3-Hydroxyhexadecanoyl-CoA ⇌ H2O + trans-Hexadec-2-enoyl-CoA  (cytosol)

15. 3-hydroxyacyl-CoA dehydratase (3-hydroxytetradecanoyl-CoA), EC 4.2.1.17, 4.2.1.74
   (S)-3-Hydroxytetradecanoyl-CoA ⇌ H2O + trans-Tetradec-2-enoyl-CoA  (cytosol)

16. 3-hydroxyacyl-CoA dehydratase (3-hydroxyoctanoyl-CoA), EC 4.2.1.17, 4.2.1.74
   (S)-3-Hydroxyoctanoyl-CoA ⇌ H2O + trans-Oct-2-enoyl-CoA  (cytosol)

17. 3-hydroxyacyl-CoA dehydratase (3-hydroxyhexanoyl-CoA), EC 4.2.1.17, 4.2.1.74
   (S)-3-Hydroxyhexanoyl-CoA ⇌ H2O + trans-Hex-2-enoyl-CoA  (cytosol)

18. 3-hydroxyacyl-CoA dehydrogenase (3-oxohexanoyl-CoA), EC 1.1.1.211, 1.1.1.35
   3-Oxohexanoyl-CoA + H+ + Nicotinamideadeninedinucleotide-reduced ⇌ (S)-3-Hydroxyhexanoyl-CoA + Nicotinamideadeninedinucleotide  (cytosol)

19. 3-hydroxyacyl-CoA dehydrogenase (3-oxooctanoyl-CoA), EC 1.1.1.211, 1.1.1.35
   3-Oxooctanoyl-CoA + H+ + Nicotinamideadeninedinucleotide-reduced ⇌ (S)-3-Hydroxyoctanoyl-CoA + Nicotinamideadeninedinucleotide  (cytosol)

20. 3-hydroxyacyl-CoA dehydrogenase (3-oxodecanoyl-CoA), EC 1.1.1.211, 1.1.1.35
   3-Oxodecanoyl-CoA + H+ + Nicotinamideadeninedinucleotide-reduced ⇌ (S)-3-Hydroxydecanoyl-CoA + Nicotinamideadeninedinucleotide  (cytosol)

21. 3-hydroxyacyl-CoA dehydrogenase (3-oxododecanoyl-CoA), EC 1.1.1.211, 1.1.1.35
   3-Oxododecanoyl-CoA + H+ + Nicotinamideadeninedinucleotide-reduced ⇌ (S)-3-Hydroxydodecanoyl-CoA + Nicotinamideadeninedinucleotide  (cytosol)

22. 3-hydroxyacyl-CoA dehydrogenase (3-oxotetradecanoyl-CoA), EC 1.1.1.211, 1.1.1.35
   3-Oxotetradecanoyl-CoA + H+ + Nicotinamideadeninedinucleotide-reduced ⇌ (S)-3-Hydroxytetradecanoyl-CoA + Nicotinamideadeninedinucleotide  (cytosol)

23. 3-hydroxyacyl-CoA dehydrogenase (3-oxohexadecanoyl-CoA), EC 1.1.1.211, 1.1.1.35
   3-Oxohexadecanoyl-CoA + H+ + Nicotinamideadeninedinucleotide-reduced ⇌ (S)-3-Hydroxyhexadecanoyl-CoA + Nicotinamideadeninedinucleotide  (cytosol)

24. Acetyl-CoA C-acyltransferase (butanoyl-CoA) (r), EC 2.3.1.16, 2.3.1.9
   Acetyl-CoA + Butanoyl-CoA ⇌ 3-Oxohexanoyl-CoA + CoenzymeA  (cytosol)

25. Acetyl-CoA C-acyltransferase (hexanoyl-CoA) (r), EC 2.3.1.9
   Acetyl-CoA + Hexanoyl-CoA(n-C6:0CoA) ⇌ 3-Oxooctanoyl-CoA + CoenzymeA  (cytosol)

26. Acetyl-CoA C-acyltransferase (octanoyl-CoA) (r), EC 2.3.1.16, 2.3.1.9
   Acetyl-CoA + Octanoyl-CoA(n-C8:0CoA) ⇌ 3-Oxodecanoyl-CoA + CoenzymeA  (cytosol)

27. Acetyl-CoA C-acyltransferase (decanoyl-CoA) (r), EC 2.3.1.9
   Acetyl-CoA + Decanoyl-CoA(n-C10:0CoA) ⇌ 3-Oxododecanoyl-CoA + CoenzymeA  (cytosol)

28. Acetyl-CoA C-acyltransferase (dodecanoyl-CoA) (r), EC 2.3.1.16, 2.3.1.9
   Acetyl-CoA + Dodecanoyl-CoA(n-C12:0CoA) ⇌ 3-Oxotetradecanoyl-CoA + CoenzymeA  (cytosol)

29. Acetyl-CoA C-acyltransferase (tetradecanoyl-CoA) (r), EC 2.3.1.155, 2.3.1.16, 2.3.1.9
   Acetyl-CoA + Tetradecanoyl-CoA(n-C14:0CoA) ⇌ 3-Oxohexadecanoyl-CoA + CoenzymeA  (cytosol)

30. Malonyl-CoA-ACP transacylase, EC 2.3.1.-, 2.3.1.0, 2.3.1.39
   acylcarrierprotein + Malonyl-CoA ⇌ CoenzymeA + Malonyl-[acyl-carrierprotein]  (cytosol)

31. Acetyl-CoA carboxylase, EC 6.4.1.2
   Acetyl-CoA + ATP + Bicarbonate → ADP + H+ + Malonyl-CoA + Phosphate  (cytosol)